One subsystem of Path2Models BMID000000141520, a genome-scale metabolic model of Moraxella catarrhalis (strain RH4): 3 reactions and 6 genes.
The model assigns no subsystems; reactions are grouped by the KEGG pathway of their KEGG reaction, so a group may be only a fragment of its pathway. Arrows are two-way because the pipeline did not curate directions.

reaction | equation | compartment | EC | gene rule | PMID
alpha-D-Glucose 6-phosphate ketol-isomerase | beta-D-fructofuranose 6-phosphate(2-) <-> alpha-D-glucose 6-phosphate(2-) | intracellular | 5.3.1.9 | MCR_1808 or MetaCyc_GHBK_1865_MONOMER | -
UTP:alpha-D-glucose-1-phosphate uridylyltransferase | H(+) + diphosphate(3-) + UDP-D-glucose(2-) <-> H(+) + UTP (3-) + alpha-D-glucose 1-phosphate(2-) | intracellular | 2.7.7.9 | MCR_1809 or MetaCyc_GHBK_1866_MONOMER | -
UDP-glucose:NAD+ 6-oxidoreductase | H2O + UDP-D-glucose(2-) + 2 NAD(+) <-> 3 H(+) + 2 NADH(2-) + UDP-alpha-D-glucuronate(3-) | intracellular | 1.1.1.22 | MCR_1807 or MetaCyc_GHBK_1864_MONOMER | -

Subsystem: Starch and sucrose metabolism